Novobiocin biosynthesis in Erwinia amylovora (strain CFBP1430)
Subsystem of Path2Models BMID000000140828, a genome-scale metabolic model of Erwinia amylovora (strain CFBP1430). It holds 2 reactions and 5 genes.
The model assigns no subsystems; reactions are grouped by the KEGG pathway of their KEGG reaction, so a group may be only a fragment of its pathway. Arrows are two-way because the pipeline did not curate directions.

1. L-tyrosine:2-oxoglutarate aminotransferase, EC 2.6.1.1, 2.6.1.5, 2.6.1.57, 2.6.1.9
   2-oxoglutarate + L-tyrosine zwitterion ⇌ 3-(4-hydroxyphenyl)pyruvate + L-glutamate  (intracellular)
   Genes: EAMY_1363 or EAMY_2222 or EAMY_3303 or MetaCyc_GCM3_3369_MONOMER

2. Prephenate:NAD+ oxidoreductase(decarboxylating), EC 1.3.1.12, 1.3.1.43, 1.3.1.52
   prephenate + NAD(+) ⇌ NADH(2-) + CO(2) + 3-(4-hydroxyphenyl)pyruvate  (intracellular)
   Genes: EAMY_0827

Genes: EAMY_1363, EAMY_2222, EAMY_3303, MetaCyc_GCM3_3369_MONOMER, EAMY_0827